pcSecKmarx_NG (edkerk/pcSecYeastSpecies): Reactions with no subsystem (part 107 of 119)
Organism: an organism or community that the file does not name
17609 reactions and 738 genes.

16694. r_KLMA_20667_peptide_translation
   1105 ATP + 2210 H2O + 1105 GTP + 33 Val-tRNA(Val) + 25 Ile-tRNA(Ile) + 48 Leu-tRNA(Leu) + 12 Trp-tRNA(Trp) + 10 Met-tRNA(Met) + 15 Cys-tRNA(Cys) + 6 His-tRNA(His) + 18 Tyr-tRNA(Tyr) + 23 Ala-tRNA(Ala) + 38 Asn-tRNA(Asn) + 21 Gln-tRNA(Gln) + 24 Gly-tRNA(Gly) + 45 Lys-tRNA(Lys) + 40 Phe-tRNA(Phe) + 18 Pro-tRNA(Pro) + 42 Ser-tRNA(Ser) + 30 Thr-tRNA(Thr) + 42 Asp-tRNA(Asp) + 19 s_0428 + 43 s_0748 → 2210 H+ + 1105 ADP + 2210 phosphate + 1105 GDP + 33 tRNA(Val), cytoplasmic + 25 tRNA(Ile), cytoplasmic + 48 tRNA(Leu), cytoplasmic + 12 tRNA(Trp), cytoplasmic + 10 tRNA(Met), cytoplasmic + 15 tRNA(Cys), cytoplasmic + 6 tRNA(His), cytoplasmic + 18 tRNA(Tyr), cytoplasmic + 23 tRNA(Ala), cytoplasmic + 38 tRNA(Asn), cytoplasmic + 21 tRNA(Gln), cytoplasmic + 24 tRNA(Gly), cytoplasmic + 45 tRNA(Lys), cytoplasmic + 40 tRNA(Phe), cytoplasmic + 18 tRNA(Pro), cytoplasmic + 42 tRNA(Ser), cytoplasmic + 30 tRNA(Thr), cytoplasmic + 42 tRNA(Asp), cytoplasmic + 19 s_1583 + 43 s_1591 + KLMA 20667 peptide  (cytoplasm)

16695. r_KLMA_20714_peptide_translation
   1069 ATP + 2138 H2O + 1069 GTP + 30 Val-tRNA(Val) + 35 Ile-tRNA(Ile) + 32 Leu-tRNA(Leu) + 48 Met-tRNA(Met) + 4 Cys-tRNA(Cys) + 5 His-tRNA(His) + 6 Tyr-tRNA(Tyr) + 32 Ala-tRNA(Ala) + 26 Asn-tRNA(Asn) + 40 Gln-tRNA(Gln) + 46 Gly-tRNA(Gly) + 48 Lys-tRNA(Lys) + 24 Phe-tRNA(Phe) + 21 Pro-tRNA(Pro) + 39 Ser-tRNA(Ser) + 31 Thr-tRNA(Thr) + 24 Asp-tRNA(Asp) + 14 s_0428 + 29 s_0748 → 2138 H+ + 1069 ADP + 2138 phosphate + 1069 GDP + 30 tRNA(Val), cytoplasmic + 35 tRNA(Ile), cytoplasmic + 32 tRNA(Leu), cytoplasmic + 48 tRNA(Met), cytoplasmic + 4 tRNA(Cys), cytoplasmic + 5 tRNA(His), cytoplasmic + 6 tRNA(Tyr), cytoplasmic + 32 tRNA(Ala), cytoplasmic + 26 tRNA(Asn), cytoplasmic + 40 tRNA(Gln), cytoplasmic + 46 tRNA(Gly), cytoplasmic + 48 tRNA(Lys), cytoplasmic + 24 tRNA(Phe), cytoplasmic + 21 tRNA(Pro), cytoplasmic + 39 tRNA(Ser), cytoplasmic + 31 tRNA(Thr), cytoplasmic + 24 tRNA(Asp), cytoplasmic + 14 s_1583 + 29 s_1591 + KLMA 20714 peptide  (cytoplasm)

16696. r_KLMA_30033_peptide_translation
   2043 ATP + 4086 H2O + 2043 GTP + 72 Val-tRNA(Val) + 59 Ile-tRNA(Ile) + 99 Leu-tRNA(Leu) + 6 Trp-tRNA(Trp) + 13 Met-tRNA(Met) + 7 Cys-tRNA(Cys) + 17 His-tRNA(His) + 30 Tyr-tRNA(Tyr) + 59 Ala-tRNA(Ala) + 55 Asn-tRNA(Asn) + 43 Gln-tRNA(Gln) + 72 Gly-tRNA(Gly) + 78 Lys-tRNA(Lys) + 59 Phe-tRNA(Phe) + 54 Pro-tRNA(Pro) + 61 Ser-tRNA(Ser) + 54 Thr-tRNA(Thr) + 77 Asp-tRNA(Asp) + 31 s_0428 + 75 s_0748 → 4086 H+ + 2043 ADP + 4086 phosphate + 2043 GDP + 72 tRNA(Val), cytoplasmic + 59 tRNA(Ile), cytoplasmic + 99 tRNA(Leu), cytoplasmic + 6 tRNA(Trp), cytoplasmic + 13 tRNA(Met), cytoplasmic + 7 tRNA(Cys), cytoplasmic + 17 tRNA(His), cytoplasmic + 30 tRNA(Tyr), cytoplasmic + 59 tRNA(Ala), cytoplasmic + 55 tRNA(Asn), cytoplasmic + 43 tRNA(Gln), cytoplasmic + 72 tRNA(Gly), cytoplasmic + 78 tRNA(Lys), cytoplasmic + 59 tRNA(Phe), cytoplasmic + 54 tRNA(Pro), cytoplasmic + 61 tRNA(Ser), cytoplasmic + 54 tRNA(Thr), cytoplasmic + 77 tRNA(Asp), cytoplasmic + 31 s_1583 + 75 s_1591 + KLMA 30033 peptide  (cytoplasm)

16697. r_KLMA_30095_peptide_translation
   309 ATP + 618 H2O + 309 GTP + 13 Val-tRNA(Val) + Ile-tRNA(Ile) + 11 Leu-tRNA(Leu) + 6 Met-tRNA(Met) + His-tRNA(His) + 3 Tyr-tRNA(Tyr) + 13 Ala-tRNA(Ala) + 4 Asn-tRNA(Asn) + Gln-tRNA(Gln) + 19 Gly-tRNA(Gly) + 28 Lys-tRNA(Lys) + 4 Phe-tRNA(Phe) + 7 Pro-tRNA(Pro) + 15 Ser-tRNA(Ser) + 11 Thr-tRNA(Thr) + 5 Asp-tRNA(Asp) + 8 s_0428 + 4 s_0748 → 618 H+ + 309 ADP + 618 phosphate + 309 GDP + 13 tRNA(Val), cytoplasmic + tRNA(Ile), cytoplasmic + 11 tRNA(Leu), cytoplasmic + 6 tRNA(Met), cytoplasmic + tRNA(His), cytoplasmic + 3 tRNA(Tyr), cytoplasmic + 13 tRNA(Ala), cytoplasmic + 4 tRNA(Asn), cytoplasmic + tRNA(Gln), cytoplasmic + 19 tRNA(Gly), cytoplasmic + 28 tRNA(Lys), cytoplasmic + 4 tRNA(Phe), cytoplasmic + 7 tRNA(Pro), cytoplasmic + 15 tRNA(Ser), cytoplasmic + 11 tRNA(Thr), cytoplasmic + 5 tRNA(Asp), cytoplasmic + 8 s_1583 + 4 s_1591 + KLMA 30095 peptide  (cytoplasm)

16698. r_KLMA_30117_peptide_translation
   1417 ATP + 2834 H2O + 1417 GTP + 54 Val-tRNA(Val) + 53 Ile-tRNA(Ile) + 89 Leu-tRNA(Leu) + 4 Trp-tRNA(Trp) + 25 Met-tRNA(Met) + 12 Cys-tRNA(Cys) + 13 His-tRNA(His) + 16 Tyr-tRNA(Tyr) + 35 Ala-tRNA(Ala) + 48 Asn-tRNA(Asn) + 26 Gln-tRNA(Gln) + 18 Gly-tRNA(Gly) + 45 Lys-tRNA(Lys) + 25 Phe-tRNA(Phe) + 24 Pro-tRNA(Pro) + 60 Ser-tRNA(Ser) + 32 Thr-tRNA(Thr) + 54 Asp-tRNA(Asp) + 30 s_0428 + 45 s_0748 → 2834 H+ + 1417 ADP + 2834 phosphate + 1417 GDP + 54 tRNA(Val), cytoplasmic + 53 tRNA(Ile), cytoplasmic + 89 tRNA(Leu), cytoplasmic + 4 tRNA(Trp), cytoplasmic + 25 tRNA(Met), cytoplasmic + 12 tRNA(Cys), cytoplasmic + 13 tRNA(His), cytoplasmic + 16 tRNA(Tyr), cytoplasmic + 35 tRNA(Ala), cytoplasmic + 48 tRNA(Asn), cytoplasmic + 26 tRNA(Gln), cytoplasmic + 18 tRNA(Gly), cytoplasmic + 45 tRNA(Lys), cytoplasmic + 25 tRNA(Phe), cytoplasmic + 24 tRNA(Pro), cytoplasmic + 60 tRNA(Ser), cytoplasmic + 32 tRNA(Thr), cytoplasmic + 54 tRNA(Asp), cytoplasmic + 30 s_1583 + 45 s_1591 + KLMA 30117 peptide  (cytoplasm)

16699. r_KLMA_30127_peptide_translation
   431 ATP + 862 H2O + 431 GTP + 16 Val-tRNA(Val) + 16 Ile-tRNA(Ile) + 15 Leu-tRNA(Leu) + 2 Trp-tRNA(Trp) + 8 Met-tRNA(Met) + 3 Cys-tRNA(Cys) + His-tRNA(His) + 5 Tyr-tRNA(Tyr) + 13 Ala-tRNA(Ala) + 9 Asn-tRNA(Asn) + 6 Gln-tRNA(Gln) + 19 Gly-tRNA(Gly) + 18 Lys-tRNA(Lys) + 10 Phe-tRNA(Phe) + 2 Pro-tRNA(Pro) + 16 Ser-tRNA(Ser) + 17 Thr-tRNA(Thr) + 17 Asp-tRNA(Asp) + 10 s_0428 + 12 s_0748 → 862 H+ + 431 ADP + 862 phosphate + 431 GDP + 16 tRNA(Val), cytoplasmic + 16 tRNA(Ile), cytoplasmic + 15 tRNA(Leu), cytoplasmic + 2 tRNA(Trp), cytoplasmic + 8 tRNA(Met), cytoplasmic + 3 tRNA(Cys), cytoplasmic + tRNA(His), cytoplasmic + 5 tRNA(Tyr), cytoplasmic + 13 tRNA(Ala), cytoplasmic + 9 tRNA(Asn), cytoplasmic + 6 tRNA(Gln), cytoplasmic + 19 tRNA(Gly), cytoplasmic + 18 tRNA(Lys), cytoplasmic + 10 tRNA(Phe), cytoplasmic + 2 tRNA(Pro), cytoplasmic + 16 tRNA(Ser), cytoplasmic + 17 tRNA(Thr), cytoplasmic + 17 tRNA(Asp), cytoplasmic + 10 s_1583 + 12 s_1591 + KLMA 30127 peptide  (cytoplasm)

16700. r_KLMA_30141_peptide_translation
   401 ATP + 802 H2O + 401 GTP + 23 Val-tRNA(Val) + 6 Ile-tRNA(Ile) + 21 Leu-tRNA(Leu) + 2 Trp-tRNA(Trp) + 2 Met-tRNA(Met) + 3 Cys-tRNA(Cys) + 5 His-tRNA(His) + 10 Tyr-tRNA(Tyr) + 7 Ala-tRNA(Ala) + 12 Asn-tRNA(Asn) + 9 Gln-tRNA(Gln) + 11 Gly-tRNA(Gly) + 8 Lys-tRNA(Lys) + 15 Phe-tRNA(Phe) + 4 Pro-tRNA(Pro) + 12 Ser-tRNA(Ser) + 13 Thr-tRNA(Thr) + 13 Asp-tRNA(Asp) + 13 s_0428 + 11 s_0748 → 802 H+ + 401 ADP + 802 phosphate + 401 GDP + 23 tRNA(Val), cytoplasmic + 6 tRNA(Ile), cytoplasmic + 21 tRNA(Leu), cytoplasmic + 2 tRNA(Trp), cytoplasmic + 2 tRNA(Met), cytoplasmic + 3 tRNA(Cys), cytoplasmic + 5 tRNA(His), cytoplasmic + 10 tRNA(Tyr), cytoplasmic + 7 tRNA(Ala), cytoplasmic + 12 tRNA(Asn), cytoplasmic + 9 tRNA(Gln), cytoplasmic + 11 tRNA(Gly), cytoplasmic + 8 tRNA(Lys), cytoplasmic + 15 tRNA(Phe), cytoplasmic + 4 tRNA(Pro), cytoplasmic + 12 tRNA(Ser), cytoplasmic + 13 tRNA(Thr), cytoplasmic + 13 tRNA(Asp), cytoplasmic + 13 s_1583 + 11 s_1591 + KLMA 30141 peptide  (cytoplasm)

16701. r_KLMA_30171_peptide_translation
   1241 ATP + 2482 H2O + 1241 GTP + 29 Val-tRNA(Val) + 57 Ile-tRNA(Ile) + 69 Leu-tRNA(Leu) + 3 Trp-tRNA(Trp) + 13 Met-tRNA(Met) + 2 Cys-tRNA(Cys) + 11 His-tRNA(His) + 24 Tyr-tRNA(Tyr) + 20 Ala-tRNA(Ala) + 37 Asn-tRNA(Asn) + 35 Gln-tRNA(Gln) + 20 Gly-tRNA(Gly) + 52 Lys-tRNA(Lys) + 29 Phe-tRNA(Phe) + 25 Pro-tRNA(Pro) + 66 Ser-tRNA(Ser) + 25 Thr-tRNA(Thr) + 37 Asp-tRNA(Asp) + 27 s_0428 + 39 s_0748 → 2482 H+ + 1241 ADP + 2482 phosphate + 1241 GDP + 29 tRNA(Val), cytoplasmic + 57 tRNA(Ile), cytoplasmic + 69 tRNA(Leu), cytoplasmic + 3 tRNA(Trp), cytoplasmic + 13 tRNA(Met), cytoplasmic + 2 tRNA(Cys), cytoplasmic + 11 tRNA(His), cytoplasmic + 24 tRNA(Tyr), cytoplasmic + 20 tRNA(Ala), cytoplasmic + 37 tRNA(Asn), cytoplasmic + 35 tRNA(Gln), cytoplasmic + 20 tRNA(Gly), cytoplasmic + 52 tRNA(Lys), cytoplasmic + 29 tRNA(Phe), cytoplasmic + 25 tRNA(Pro), cytoplasmic + 66 tRNA(Ser), cytoplasmic + 25 tRNA(Thr), cytoplasmic + 37 tRNA(Asp), cytoplasmic + 27 s_1583 + 39 s_1591 + KLMA 30171 peptide  (cytoplasm)

16702. r_KLMA_30180_peptide_translation
   485 ATP + 970 H2O + 485 GTP + 9 Val-tRNA(Val) + 10 Ile-tRNA(Ile) + 17 Leu-tRNA(Leu) + 2 Trp-tRNA(Trp) + 3 Met-tRNA(Met) + 4 His-tRNA(His) + 3 Tyr-tRNA(Tyr) + 26 Ala-tRNA(Ala) + 12 Asn-tRNA(Asn) + 10 Gln-tRNA(Gln) + 13 Gly-tRNA(Gly) + 17 Lys-tRNA(Lys) + 9 Phe-tRNA(Phe) + 6 Pro-tRNA(Pro) + 18 Ser-tRNA(Ser) + 7 Thr-tRNA(Thr) + 26 Asp-tRNA(Asp) + 10 s_0428 + 40 s_0748 → 970 H+ + 485 ADP + 970 phosphate + 485 GDP + 9 tRNA(Val), cytoplasmic + 10 tRNA(Ile), cytoplasmic + 17 tRNA(Leu), cytoplasmic + 2 tRNA(Trp), cytoplasmic + 3 tRNA(Met), cytoplasmic + 4 tRNA(His), cytoplasmic + 3 tRNA(Tyr), cytoplasmic + 26 tRNA(Ala), cytoplasmic + 12 tRNA(Asn), cytoplasmic + 10 tRNA(Gln), cytoplasmic + 13 tRNA(Gly), cytoplasmic + 17 tRNA(Lys), cytoplasmic + 9 tRNA(Phe), cytoplasmic + 6 tRNA(Pro), cytoplasmic + 18 tRNA(Ser), cytoplasmic + 7 tRNA(Thr), cytoplasmic + 26 tRNA(Asp), cytoplasmic + 10 s_1583 + 40 s_1591 + KLMA 30180 peptide  (cytoplasm)

16703. r_KLMA_30206_peptide_translation
   377 ATP + 754 H2O + 377 GTP + 15 Val-tRNA(Val) + 16 Ile-tRNA(Ile) + 22 Leu-tRNA(Leu) + 2 Trp-tRNA(Trp) + 4 Met-tRNA(Met) + 2 Cys-tRNA(Cys) + His-tRNA(His) + 6 Tyr-tRNA(Tyr) + 8 Ala-tRNA(Ala) + 13 Asn-tRNA(Asn) + 13 Gln-tRNA(Gln) + 6 Gly-tRNA(Gly) + 7 Lys-tRNA(Lys) + 11 Phe-tRNA(Phe) + 4 Pro-tRNA(Pro) + 14 Ser-tRNA(Ser) + 11 Thr-tRNA(Thr) + 11 Asp-tRNA(Asp) + 6 s_0428 + 16 s_0748 → 754 H+ + 377 ADP + 754 phosphate + 377 GDP + 15 tRNA(Val), cytoplasmic + 16 tRNA(Ile), cytoplasmic + 22 tRNA(Leu), cytoplasmic + 2 tRNA(Trp), cytoplasmic + 4 tRNA(Met), cytoplasmic + 2 tRNA(Cys), cytoplasmic + tRNA(His), cytoplasmic + 6 tRNA(Tyr), cytoplasmic + 8 tRNA(Ala), cytoplasmic + 13 tRNA(Asn), cytoplasmic + 13 tRNA(Gln), cytoplasmic + 6 tRNA(Gly), cytoplasmic + 7 tRNA(Lys), cytoplasmic + 11 tRNA(Phe), cytoplasmic + 4 tRNA(Pro), cytoplasmic + 14 tRNA(Ser), cytoplasmic + 11 tRNA(Thr), cytoplasmic + 11 tRNA(Asp), cytoplasmic + 6 s_1583 + 16 s_1591 + KLMA 30206 peptide  (cytoplasm)

16704. r_KLMA_30210_peptide_translation
   3427 ATP + 6854 H2O + 3427 GTP + 85 Val-tRNA(Val) + 134 Ile-tRNA(Ile) + 162 Leu-tRNA(Leu) + 16 Trp-tRNA(Trp) + 42 Met-tRNA(Met) + 56 Cys-tRNA(Cys) + 56 His-tRNA(His) + 68 Tyr-tRNA(Tyr) + 57 Ala-tRNA(Ala) + 99 Asn-tRNA(Asn) + 68 Gln-tRNA(Gln) + 62 Gly-tRNA(Gly) + 107 Lys-tRNA(Lys) + 118 Phe-tRNA(Phe) + 58 Pro-tRNA(Pro) + 172 Ser-tRNA(Ser) + 92 Thr-tRNA(Thr) + 87 Asp-tRNA(Asp) + 75 s_0428 + 99 s_0748 → 6854 H+ + 3427 ADP + 6854 phosphate + 3427 GDP + 85 tRNA(Val), cytoplasmic + 134 tRNA(Ile), cytoplasmic + 162 tRNA(Leu), cytoplasmic + 16 tRNA(Trp), cytoplasmic + 42 tRNA(Met), cytoplasmic + 56 tRNA(Cys), cytoplasmic + 56 tRNA(His), cytoplasmic + 68 tRNA(Tyr), cytoplasmic + 57 tRNA(Ala), cytoplasmic + 99 tRNA(Asn), cytoplasmic + 68 tRNA(Gln), cytoplasmic + 62 tRNA(Gly), cytoplasmic + 107 tRNA(Lys), cytoplasmic + 118 tRNA(Phe), cytoplasmic + 58 tRNA(Pro), cytoplasmic + 172 tRNA(Ser), cytoplasmic + 92 tRNA(Thr), cytoplasmic + 87 tRNA(Asp), cytoplasmic + 75 s_1583 + 99 s_1591 + KLMA 30210 peptide  (cytoplasm)

16705. r_KLMA_30248_peptide_translation
   419 ATP + 838 H2O + 419 GTP + 14 Val-tRNA(Val) + 13 Ile-tRNA(Ile) + 21 Leu-tRNA(Leu) + 3 Trp-tRNA(Trp) + 6 Met-tRNA(Met) + 5 Cys-tRNA(Cys) + His-tRNA(His) + 6 Tyr-tRNA(Tyr) + 9 Ala-tRNA(Ala) + 14 Asn-tRNA(Asn) + 6 Gln-tRNA(Gln) + 10 Gly-tRNA(Gly) + 14 Lys-tRNA(Lys) + 11 Phe-tRNA(Phe) + 7 Pro-tRNA(Pro) + 22 Ser-tRNA(Ser) + 16 Thr-tRNA(Thr) + 12 Asp-tRNA(Asp) + 7 s_0428 + 12 s_0748 → 838 H+ + 419 ADP + 838 phosphate + 419 GDP + 14 tRNA(Val), cytoplasmic + 13 tRNA(Ile), cytoplasmic + 21 tRNA(Leu), cytoplasmic + 3 tRNA(Trp), cytoplasmic + 6 tRNA(Met), cytoplasmic + 5 tRNA(Cys), cytoplasmic + tRNA(His), cytoplasmic + 6 tRNA(Tyr), cytoplasmic + 9 tRNA(Ala), cytoplasmic + 14 tRNA(Asn), cytoplasmic + 6 tRNA(Gln), cytoplasmic + 10 tRNA(Gly), cytoplasmic + 14 tRNA(Lys), cytoplasmic + 11 tRNA(Phe), cytoplasmic + 7 tRNA(Pro), cytoplasmic + 22 tRNA(Ser), cytoplasmic + 16 tRNA(Thr), cytoplasmic + 12 tRNA(Asp), cytoplasmic + 7 s_1583 + 12 s_1591 + KLMA 30248 peptide  (cytoplasm)

16706. r_KLMA_30270_peptide_translation
   1337 ATP + 2674 H2O + 1337 GTP + 30 Val-tRNA(Val) + 40 Ile-tRNA(Ile) + 65 Leu-tRNA(Leu) + 7 Trp-tRNA(Trp) + 8 Met-tRNA(Met) + 3 Cys-tRNA(Cys) + 14 His-tRNA(His) + 12 Tyr-tRNA(Tyr) + 32 Ala-tRNA(Ala) + 48 Asn-tRNA(Asn) + 35 Gln-tRNA(Gln) + 29 Gly-tRNA(Gly) + 44 Lys-tRNA(Lys) + 23 Phe-tRNA(Phe) + 26 Pro-tRNA(Pro) + 68 Ser-tRNA(Ser) + 33 Thr-tRNA(Thr) + 47 Asp-tRNA(Asp) + 36 s_0428 + 68 s_0748 → 2674 H+ + 1337 ADP + 2674 phosphate + 1337 GDP + 30 tRNA(Val), cytoplasmic + 40 tRNA(Ile), cytoplasmic + 65 tRNA(Leu), cytoplasmic + 7 tRNA(Trp), cytoplasmic + 8 tRNA(Met), cytoplasmic + 3 tRNA(Cys), cytoplasmic + 14 tRNA(His), cytoplasmic + 12 tRNA(Tyr), cytoplasmic + 32 tRNA(Ala), cytoplasmic + 48 tRNA(Asn), cytoplasmic + 35 tRNA(Gln), cytoplasmic + 29 tRNA(Gly), cytoplasmic + 44 tRNA(Lys), cytoplasmic + 23 tRNA(Phe), cytoplasmic + 26 tRNA(Pro), cytoplasmic + 68 tRNA(Ser), cytoplasmic + 33 tRNA(Thr), cytoplasmic + 47 tRNA(Asp), cytoplasmic + 36 s_1583 + 68 s_1591 + KLMA 30270 peptide  (cytoplasm)

16707. r_KLMA_30340_peptide_translation
   1287 ATP + 2574 H2O + 1287 GTP + 30 Val-tRNA(Val) + 33 Ile-tRNA(Ile) + 56 Leu-tRNA(Leu) + 4 Trp-tRNA(Trp) + 14 Met-tRNA(Met) + 3 Cys-tRNA(Cys) + 15 His-tRNA(His) + 16 Tyr-tRNA(Tyr) + 28 Ala-tRNA(Ala) + 33 Asn-tRNA(Asn) + 25 Gln-tRNA(Gln) + 21 Gly-tRNA(Gly) + 66 Lys-tRNA(Lys) + 24 Phe-tRNA(Phe) + 47 Pro-tRNA(Pro) + 80 Ser-tRNA(Ser) + 38 Thr-tRNA(Thr) + 39 Asp-tRNA(Asp) + 18 s_0428 + 53 s_0748 → 2574 H+ + 1287 ADP + 2574 phosphate + 1287 GDP + 30 tRNA(Val), cytoplasmic + 33 tRNA(Ile), cytoplasmic + 56 tRNA(Leu), cytoplasmic + 4 tRNA(Trp), cytoplasmic + 14 tRNA(Met), cytoplasmic + 3 tRNA(Cys), cytoplasmic + 15 tRNA(His), cytoplasmic + 16 tRNA(Tyr), cytoplasmic + 28 tRNA(Ala), cytoplasmic + 33 tRNA(Asn), cytoplasmic + 25 tRNA(Gln), cytoplasmic + 21 tRNA(Gly), cytoplasmic + 66 tRNA(Lys), cytoplasmic + 24 tRNA(Phe), cytoplasmic + 47 tRNA(Pro), cytoplasmic + 80 tRNA(Ser), cytoplasmic + 38 tRNA(Thr), cytoplasmic + 39 tRNA(Asp), cytoplasmic + 18 s_1583 + 53 s_1591 + KLMA 30340 peptide  (cytoplasm)

16708. r_KLMA_30417_peptide_translation
   1221 ATP + 2442 H2O + 1221 GTP + 45 Val-tRNA(Val) + 26 Ile-tRNA(Ile) + 60 Leu-tRNA(Leu) + 5 Trp-tRNA(Trp) + 13 Met-tRNA(Met) + 4 Cys-tRNA(Cys) + 9 His-tRNA(His) + 14 Tyr-tRNA(Tyr) + 34 Ala-tRNA(Ala) + 46 Asn-tRNA(Asn) + 32 Gln-tRNA(Gln) + 36 Gly-tRNA(Gly) + 59 Lys-tRNA(Lys) + 29 Phe-tRNA(Phe) + 14 Pro-tRNA(Pro) + 67 Ser-tRNA(Ser) + 31 Thr-tRNA(Thr) + 37 Asp-tRNA(Asp) + 14 s_0428 + 35 s_0748 → 2442 H+ + 1221 ADP + 2442 phosphate + 1221 GDP + 45 tRNA(Val), cytoplasmic + 26 tRNA(Ile), cytoplasmic + 60 tRNA(Leu), cytoplasmic + 5 tRNA(Trp), cytoplasmic + 13 tRNA(Met), cytoplasmic + 4 tRNA(Cys), cytoplasmic + 9 tRNA(His), cytoplasmic + 14 tRNA(Tyr), cytoplasmic + 34 tRNA(Ala), cytoplasmic + 46 tRNA(Asn), cytoplasmic + 32 tRNA(Gln), cytoplasmic + 36 tRNA(Gly), cytoplasmic + 59 tRNA(Lys), cytoplasmic + 29 tRNA(Phe), cytoplasmic + 14 tRNA(Pro), cytoplasmic + 67 tRNA(Ser), cytoplasmic + 31 tRNA(Thr), cytoplasmic + 37 tRNA(Asp), cytoplasmic + 14 s_1583 + 35 s_1591 + KLMA 30417 peptide  (cytoplasm)

16709. r_KLMA_30428_peptide_translation
   1329 ATP + 2658 H2O + 1329 GTP + 41 Val-tRNA(Val) + 45 Ile-tRNA(Ile) + 58 Leu-tRNA(Leu) + 10 Trp-tRNA(Trp) + 18 Met-tRNA(Met) + 16 Cys-tRNA(Cys) + 11 His-tRNA(His) + 29 Tyr-tRNA(Tyr) + 34 Ala-tRNA(Ala) + 36 Asn-tRNA(Asn) + 14 Gln-tRNA(Gln) + 35 Gly-tRNA(Gly) + 50 Lys-tRNA(Lys) + 34 Phe-tRNA(Phe) + 31 Pro-tRNA(Pro) + 63 Ser-tRNA(Ser) + 37 Thr-tRNA(Thr) + 43 Asp-tRNA(Asp) + 27 s_0428 + 32 s_0748 → 2658 H+ + 1329 ADP + 2658 phosphate + 1329 GDP + 41 tRNA(Val), cytoplasmic + 45 tRNA(Ile), cytoplasmic + 58 tRNA(Leu), cytoplasmic + 10 tRNA(Trp), cytoplasmic + 18 tRNA(Met), cytoplasmic + 16 tRNA(Cys), cytoplasmic + 11 tRNA(His), cytoplasmic + 29 tRNA(Tyr), cytoplasmic + 34 tRNA(Ala), cytoplasmic + 36 tRNA(Asn), cytoplasmic + 14 tRNA(Gln), cytoplasmic + 35 tRNA(Gly), cytoplasmic + 50 tRNA(Lys), cytoplasmic + 34 tRNA(Phe), cytoplasmic + 31 tRNA(Pro), cytoplasmic + 63 tRNA(Ser), cytoplasmic + 37 tRNA(Thr), cytoplasmic + 43 tRNA(Asp), cytoplasmic + 27 s_1583 + 32 s_1591 + KLMA 30428 peptide  (cytoplasm)

16710. r_KLMA_30483_peptide_translation
   677 ATP + 1354 H2O + 677 GTP + 17 Val-tRNA(Val) + 23 Ile-tRNA(Ile) + 29 Leu-tRNA(Leu) + Trp-tRNA(Trp) + 9 Met-tRNA(Met) + Cys-tRNA(Cys) + 4 His-tRNA(His) + 11 Tyr-tRNA(Tyr) + 28 Ala-tRNA(Ala) + 19 Asn-tRNA(Asn) + 18 Gln-tRNA(Gln) + 21 Gly-tRNA(Gly) + 23 Lys-tRNA(Lys) + 18 Phe-tRNA(Phe) + 16 Pro-tRNA(Pro) + 37 Ser-tRNA(Ser) + 25 Thr-tRNA(Thr) + 9 Asp-tRNA(Asp) + 9 s_0428 + 20 s_0748 → 1354 H+ + 677 ADP + 1354 phosphate + 677 GDP + 17 tRNA(Val), cytoplasmic + 23 tRNA(Ile), cytoplasmic + 29 tRNA(Leu), cytoplasmic + tRNA(Trp), cytoplasmic + 9 tRNA(Met), cytoplasmic + tRNA(Cys), cytoplasmic + 4 tRNA(His), cytoplasmic + 11 tRNA(Tyr), cytoplasmic + 28 tRNA(Ala), cytoplasmic + 19 tRNA(Asn), cytoplasmic + 18 tRNA(Gln), cytoplasmic + 21 tRNA(Gly), cytoplasmic + 23 tRNA(Lys), cytoplasmic + 18 tRNA(Phe), cytoplasmic + 16 tRNA(Pro), cytoplasmic + 37 tRNA(Ser), cytoplasmic + 25 tRNA(Thr), cytoplasmic + 9 tRNA(Asp), cytoplasmic + 9 s_1583 + 20 s_1591 + KLMA 30483 peptide  (cytoplasm)

16711. r_KLMA_30484_peptide_translation
   589 ATP + 1178 H2O + 589 GTP + 15 Val-tRNA(Val) + 10 Ile-tRNA(Ile) + 41 Leu-tRNA(Leu) + Trp-tRNA(Trp) + 3 Met-tRNA(Met) + Cys-tRNA(Cys) + 3 His-tRNA(His) + 13 Tyr-tRNA(Tyr) + 32 Ala-tRNA(Ala) + 17 Asn-tRNA(Asn) + 20 Gln-tRNA(Gln) + 8 Gly-tRNA(Gly) + 16 Lys-tRNA(Lys) + 16 Phe-tRNA(Phe) + 8 Pro-tRNA(Pro) + 24 Ser-tRNA(Ser) + 24 Thr-tRNA(Thr) + 20 Asp-tRNA(Asp) + 3 s_0428 + 19 s_0748 → 1178 H+ + 589 ADP + 1178 phosphate + 589 GDP + 15 tRNA(Val), cytoplasmic + 10 tRNA(Ile), cytoplasmic + 41 tRNA(Leu), cytoplasmic + tRNA(Trp), cytoplasmic + 3 tRNA(Met), cytoplasmic + tRNA(Cys), cytoplasmic + 3 tRNA(His), cytoplasmic + 13 tRNA(Tyr), cytoplasmic + 32 tRNA(Ala), cytoplasmic + 17 tRNA(Asn), cytoplasmic + 20 tRNA(Gln), cytoplasmic + 8 tRNA(Gly), cytoplasmic + 16 tRNA(Lys), cytoplasmic + 16 tRNA(Phe), cytoplasmic + 8 tRNA(Pro), cytoplasmic + 24 tRNA(Ser), cytoplasmic + 24 tRNA(Thr), cytoplasmic + 20 tRNA(Asp), cytoplasmic + 3 s_1583 + 19 s_1591 + KLMA 30484 peptide  (cytoplasm)

16712. r_KLMA_30502_peptide_translation
   2017 ATP + 4034 H2O + 2017 GTP + 89 Val-tRNA(Val) + 68 Ile-tRNA(Ile) + 61 Leu-tRNA(Leu) + Trp-tRNA(Trp) + 13 Met-tRNA(Met) + 3 Cys-tRNA(Cys) + 17 His-tRNA(His) + 17 Tyr-tRNA(Tyr) + 67 Ala-tRNA(Ala) + 49 Asn-tRNA(Asn) + 22 Gln-tRNA(Gln) + 31 Gly-tRNA(Gly) + 64 Lys-tRNA(Lys) + 21 Phe-tRNA(Phe) + 29 Pro-tRNA(Pro) + 153 Ser-tRNA(Ser) + 122 Thr-tRNA(Thr) + 59 Asp-tRNA(Asp) + 15 s_0428 + 107 s_0748 → 4034 H+ + 2017 ADP + 4034 phosphate + 2017 GDP + 89 tRNA(Val), cytoplasmic + 68 tRNA(Ile), cytoplasmic + 61 tRNA(Leu), cytoplasmic + tRNA(Trp), cytoplasmic + 13 tRNA(Met), cytoplasmic + 3 tRNA(Cys), cytoplasmic + 17 tRNA(His), cytoplasmic + 17 tRNA(Tyr), cytoplasmic + 67 tRNA(Ala), cytoplasmic + 49 tRNA(Asn), cytoplasmic + 22 tRNA(Gln), cytoplasmic + 31 tRNA(Gly), cytoplasmic + 64 tRNA(Lys), cytoplasmic + 21 tRNA(Phe), cytoplasmic + 29 tRNA(Pro), cytoplasmic + 153 tRNA(Ser), cytoplasmic + 122 tRNA(Thr), cytoplasmic + 59 tRNA(Asp), cytoplasmic + 15 s_1583 + 107 s_1591 + KLMA 30502 peptide  (cytoplasm)

16713. r_KLMA_30519_peptide_translation
   1947 ATP + 3894 H2O + 1947 GTP + 76 Val-tRNA(Val) + 77 Ile-tRNA(Ile) + 116 Leu-tRNA(Leu) + 5 Trp-tRNA(Trp) + 17 Met-tRNA(Met) + 8 Cys-tRNA(Cys) + 18 His-tRNA(His) + 28 Tyr-tRNA(Tyr) + 63 Ala-tRNA(Ala) + 50 Asn-tRNA(Asn) + 28 Gln-tRNA(Gln) + 36 Gly-tRNA(Gly) + 74 Lys-tRNA(Lys) + 26 Phe-tRNA(Phe) + 30 Pro-tRNA(Pro) + 79 Ser-tRNA(Ser) + 60 Thr-tRNA(Thr) + 63 Asp-tRNA(Asp) + 42 s_0428 + 77 s_0748 → 3894 H+ + 1947 ADP + 3894 phosphate + 1947 GDP + 76 tRNA(Val), cytoplasmic + 77 tRNA(Ile), cytoplasmic + 116 tRNA(Leu), cytoplasmic + 5 tRNA(Trp), cytoplasmic + 17 tRNA(Met), cytoplasmic + 8 tRNA(Cys), cytoplasmic + 18 tRNA(His), cytoplasmic + 28 tRNA(Tyr), cytoplasmic + 63 tRNA(Ala), cytoplasmic + 50 tRNA(Asn), cytoplasmic + 28 tRNA(Gln), cytoplasmic + 36 tRNA(Gly), cytoplasmic + 74 tRNA(Lys), cytoplasmic + 26 tRNA(Phe), cytoplasmic + 30 tRNA(Pro), cytoplasmic + 79 tRNA(Ser), cytoplasmic + 60 tRNA(Thr), cytoplasmic + 63 tRNA(Asp), cytoplasmic + 42 s_1583 + 77 s_1591 + KLMA 30519 peptide  (cytoplasm)

16714. r_KLMA_30546_peptide_translation
   1091 ATP + 2182 H2O + 1091 GTP + 45 Val-tRNA(Val) + 35 Ile-tRNA(Ile) + 51 Leu-tRNA(Leu) + Trp-tRNA(Trp) + 4 Met-tRNA(Met) + 3 Cys-tRNA(Cys) + 11 His-tRNA(His) + 10 Tyr-tRNA(Tyr) + 57 Ala-tRNA(Ala) + 30 Asn-tRNA(Asn) + 11 Gln-tRNA(Gln) + 29 Gly-tRNA(Gly) + 47 Lys-tRNA(Lys) + 22 Phe-tRNA(Phe) + 22 Pro-tRNA(Pro) + 37 Ser-tRNA(Ser) + 28 Thr-tRNA(Thr) + 48 Asp-tRNA(Asp) + 13 s_0428 + 41 s_0748 → 2182 H+ + 1091 ADP + 2182 phosphate + 1091 GDP + 45 tRNA(Val), cytoplasmic + 35 tRNA(Ile), cytoplasmic + 51 tRNA(Leu), cytoplasmic + tRNA(Trp), cytoplasmic + 4 tRNA(Met), cytoplasmic + 3 tRNA(Cys), cytoplasmic + 11 tRNA(His), cytoplasmic + 10 tRNA(Tyr), cytoplasmic + 57 tRNA(Ala), cytoplasmic + 30 tRNA(Asn), cytoplasmic + 11 tRNA(Gln), cytoplasmic + 29 tRNA(Gly), cytoplasmic + 47 tRNA(Lys), cytoplasmic + 22 tRNA(Phe), cytoplasmic + 22 tRNA(Pro), cytoplasmic + 37 tRNA(Ser), cytoplasmic + 28 tRNA(Thr), cytoplasmic + 48 tRNA(Asp), cytoplasmic + 13 s_1583 + 41 s_1591 + KLMA 30546 peptide  (cytoplasm)

16715. r_KLMA_30694_peptide_translation
   1723 ATP + 3446 H2O + 1723 GTP + 35 Val-tRNA(Val) + 76 Ile-tRNA(Ile) + 106 Leu-tRNA(Leu) + 6 Trp-tRNA(Trp) + 20 Met-tRNA(Met) + 5 Cys-tRNA(Cys) + 14 His-tRNA(His) + 28 Tyr-tRNA(Tyr) + 26 Ala-tRNA(Ala) + 51 Asn-tRNA(Asn) + 41 Gln-tRNA(Gln) + 15 Gly-tRNA(Gly) + 70 Lys-tRNA(Lys) + 55 Phe-tRNA(Phe) + 24 Pro-tRNA(Pro) + 84 Ser-tRNA(Ser) + 46 Thr-tRNA(Thr) + 67 Asp-tRNA(Asp) + 25 s_0428 + 67 s_0748 → 3446 H+ + 1723 ADP + 3446 phosphate + 1723 GDP + 35 tRNA(Val), cytoplasmic + 76 tRNA(Ile), cytoplasmic + 106 tRNA(Leu), cytoplasmic + 6 tRNA(Trp), cytoplasmic + 20 tRNA(Met), cytoplasmic + 5 tRNA(Cys), cytoplasmic + 14 tRNA(His), cytoplasmic + 28 tRNA(Tyr), cytoplasmic + 26 tRNA(Ala), cytoplasmic + 51 tRNA(Asn), cytoplasmic + 41 tRNA(Gln), cytoplasmic + 15 tRNA(Gly), cytoplasmic + 70 tRNA(Lys), cytoplasmic + 55 tRNA(Phe), cytoplasmic + 24 tRNA(Pro), cytoplasmic + 84 tRNA(Ser), cytoplasmic + 46 tRNA(Thr), cytoplasmic + 67 tRNA(Asp), cytoplasmic + 25 s_1583 + 67 s_1591 + KLMA 30694 peptide  (cytoplasm)

16716. r_KLMA_40137_peptide_translation
   1163 ATP + 2326 H2O + 1163 GTP + 42 Val-tRNA(Val) + 44 Ile-tRNA(Ile) + 77 Leu-tRNA(Leu) + 15 Trp-tRNA(Trp) + 11 Met-tRNA(Met) + 6 Cys-tRNA(Cys) + 10 His-tRNA(His) + 26 Tyr-tRNA(Tyr) + 45 Ala-tRNA(Ala) + 29 Asn-tRNA(Asn) + 17 Gln-tRNA(Gln) + 36 Gly-tRNA(Gly) + 24 Lys-tRNA(Lys) + 32 Phe-tRNA(Phe) + 23 Pro-tRNA(Pro) + 41 Ser-tRNA(Ser) + 33 Thr-tRNA(Thr) + 23 Asp-tRNA(Asp) + 23 s_0428 + 24 s_0748 → 2326 H+ + 1163 ADP + 2326 phosphate + 1163 GDP + 42 tRNA(Val), cytoplasmic + 44 tRNA(Ile), cytoplasmic + 77 tRNA(Leu), cytoplasmic + 15 tRNA(Trp), cytoplasmic + 11 tRNA(Met), cytoplasmic + 6 tRNA(Cys), cytoplasmic + 10 tRNA(His), cytoplasmic + 26 tRNA(Tyr), cytoplasmic + 45 tRNA(Ala), cytoplasmic + 29 tRNA(Asn), cytoplasmic + 17 tRNA(Gln), cytoplasmic + 36 tRNA(Gly), cytoplasmic + 24 tRNA(Lys), cytoplasmic + 32 tRNA(Phe), cytoplasmic + 23 tRNA(Pro), cytoplasmic + 41 tRNA(Ser), cytoplasmic + 33 tRNA(Thr), cytoplasmic + 23 tRNA(Asp), cytoplasmic + 23 s_1583 + 24 s_1591 + KLMA 40137 peptide  (cytoplasm)

16717. r_KLMA_40185_peptide_translation
   607 ATP + 1214 H2O + 607 GTP + 13 Val-tRNA(Val) + 15 Ile-tRNA(Ile) + 39 Leu-tRNA(Leu) + 3 Trp-tRNA(Trp) + 7 Met-tRNA(Met) + 2 Cys-tRNA(Cys) + 6 His-tRNA(His) + 19 Tyr-tRNA(Tyr) + 20 Ala-tRNA(Ala) + 13 Asn-tRNA(Asn) + 12 Gln-tRNA(Gln) + 21 Gly-tRNA(Gly) + 20 Lys-tRNA(Lys) + 18 Phe-tRNA(Phe) + 5 Pro-tRNA(Pro) + 24 Ser-tRNA(Ser) + 12 Thr-tRNA(Thr) + 19 Asp-tRNA(Asp) + 13 s_0428 + 22 s_0748 → 1214 H+ + 607 ADP + 1214 phosphate + 607 GDP + 13 tRNA(Val), cytoplasmic + 15 tRNA(Ile), cytoplasmic + 39 tRNA(Leu), cytoplasmic + 3 tRNA(Trp), cytoplasmic + 7 tRNA(Met), cytoplasmic + 2 tRNA(Cys), cytoplasmic + 6 tRNA(His), cytoplasmic + 19 tRNA(Tyr), cytoplasmic + 20 tRNA(Ala), cytoplasmic + 13 tRNA(Asn), cytoplasmic + 12 tRNA(Gln), cytoplasmic + 21 tRNA(Gly), cytoplasmic + 20 tRNA(Lys), cytoplasmic + 18 tRNA(Phe), cytoplasmic + 5 tRNA(Pro), cytoplasmic + 24 tRNA(Ser), cytoplasmic + 12 tRNA(Thr), cytoplasmic + 19 tRNA(Asp), cytoplasmic + 13 s_1583 + 22 s_1591 + KLMA 40185 peptide  (cytoplasm)

16718. r_KLMA_40289_peptide_translation
   315 ATP + 630 H2O + 315 GTP + 9 Val-tRNA(Val) + 16 Ile-tRNA(Ile) + 15 Leu-tRNA(Leu) + Trp-tRNA(Trp) + 8 Met-tRNA(Met) + 3 Cys-tRNA(Cys) + 3 His-tRNA(His) + 7 Tyr-tRNA(Tyr) + 7 Ala-tRNA(Ala) + 5 Asn-tRNA(Asn) + 6 Gln-tRNA(Gln) + 4 Gly-tRNA(Gly) + 11 Lys-tRNA(Lys) + 6 Phe-tRNA(Phe) + Pro-tRNA(Pro) + 14 Ser-tRNA(Ser) + 9 Thr-tRNA(Thr) + 12 Asp-tRNA(Asp) + 8 s_0428 + 12 s_0748 → 630 H+ + 315 ADP + 630 phosphate + 315 GDP + 9 tRNA(Val), cytoplasmic + 16 tRNA(Ile), cytoplasmic + 15 tRNA(Leu), cytoplasmic + tRNA(Trp), cytoplasmic + 8 tRNA(Met), cytoplasmic + 3 tRNA(Cys), cytoplasmic + 3 tRNA(His), cytoplasmic + 7 tRNA(Tyr), cytoplasmic + 7 tRNA(Ala), cytoplasmic + 5 tRNA(Asn), cytoplasmic + 6 tRNA(Gln), cytoplasmic + 4 tRNA(Gly), cytoplasmic + 11 tRNA(Lys), cytoplasmic + 6 tRNA(Phe), cytoplasmic + tRNA(Pro), cytoplasmic + 14 tRNA(Ser), cytoplasmic + 9 tRNA(Thr), cytoplasmic + 12 tRNA(Asp), cytoplasmic + 8 s_1583 + 12 s_1591 + KLMA 40289 peptide  (cytoplasm)

16719. r_KLMA_40330_peptide_translation
   381 ATP + 762 H2O + 381 GTP + 12 Val-tRNA(Val) + 14 Ile-tRNA(Ile) + 26 Leu-tRNA(Leu) + Trp-tRNA(Trp) + 4 Met-tRNA(Met) + 5 His-tRNA(His) + 6 Tyr-tRNA(Tyr) + 12 Ala-tRNA(Ala) + 9 Asn-tRNA(Asn) + 6 Gln-tRNA(Gln) + 12 Gly-tRNA(Gly) + 14 Lys-tRNA(Lys) + 7 Phe-tRNA(Phe) + 7 Pro-tRNA(Pro) + 13 Ser-tRNA(Ser) + 7 Thr-tRNA(Thr) + 15 Asp-tRNA(Asp) + 5 s_0428 + 15 s_0748 → 762 H+ + 381 ADP + 762 phosphate + 381 GDP + 12 tRNA(Val), cytoplasmic + 14 tRNA(Ile), cytoplasmic + 26 tRNA(Leu), cytoplasmic + tRNA(Trp), cytoplasmic + 4 tRNA(Met), cytoplasmic + 5 tRNA(His), cytoplasmic + 6 tRNA(Tyr), cytoplasmic + 12 tRNA(Ala), cytoplasmic + 9 tRNA(Asn), cytoplasmic + 6 tRNA(Gln), cytoplasmic + 12 tRNA(Gly), cytoplasmic + 14 tRNA(Lys), cytoplasmic + 7 tRNA(Phe), cytoplasmic + 7 tRNA(Pro), cytoplasmic + 13 tRNA(Ser), cytoplasmic + 7 tRNA(Thr), cytoplasmic + 15 tRNA(Asp), cytoplasmic + 5 s_1583 + 15 s_1591 + KLMA 40330 peptide  (cytoplasm)

16720. r_KLMA_40380_peptide_translation
   333 ATP + 666 H2O + 333 GTP + 7 Val-tRNA(Val) + 11 Ile-tRNA(Ile) + 20 Leu-tRNA(Leu) + 3 Trp-tRNA(Trp) + 5 Met-tRNA(Met) + 5 Cys-tRNA(Cys) + 3 His-tRNA(His) + 4 Tyr-tRNA(Tyr) + 5 Ala-tRNA(Ala) + 10 Asn-tRNA(Asn) + 6 Gln-tRNA(Gln) + 8 Gly-tRNA(Gly) + 10 Lys-tRNA(Lys) + 6 Phe-tRNA(Phe) + 16 Pro-tRNA(Pro) + 16 Ser-tRNA(Ser) + 3 Thr-tRNA(Thr) + 10 Asp-tRNA(Asp) + 6 s_0428 + 12 s_0748 → 666 H+ + 333 ADP + 666 phosphate + 333 GDP + 7 tRNA(Val), cytoplasmic + 11 tRNA(Ile), cytoplasmic + 20 tRNA(Leu), cytoplasmic + 3 tRNA(Trp), cytoplasmic + 5 tRNA(Met), cytoplasmic + 5 tRNA(Cys), cytoplasmic + 3 tRNA(His), cytoplasmic + 4 tRNA(Tyr), cytoplasmic + 5 tRNA(Ala), cytoplasmic + 10 tRNA(Asn), cytoplasmic + 6 tRNA(Gln), cytoplasmic + 8 tRNA(Gly), cytoplasmic + 10 tRNA(Lys), cytoplasmic + 6 tRNA(Phe), cytoplasmic + 16 tRNA(Pro), cytoplasmic + 16 tRNA(Ser), cytoplasmic + 3 tRNA(Thr), cytoplasmic + 10 tRNA(Asp), cytoplasmic + 6 s_1583 + 12 s_1591 + KLMA 40380 peptide  (cytoplasm)

16721. r_KLMA_40448_peptide_translation
   293 ATP + 586 H2O + 293 GTP + 7 Val-tRNA(Val) + 14 Ile-tRNA(Ile) + 15 Leu-tRNA(Leu) + 2 Trp-tRNA(Trp) + 6 Met-tRNA(Met) + 3 Cys-tRNA(Cys) + 8 His-tRNA(His) + 7 Tyr-tRNA(Tyr) + 6 Ala-tRNA(Ala) + 7 Asn-tRNA(Asn) + 3 Gln-tRNA(Gln) + 5 Gly-tRNA(Gly) + 12 Lys-tRNA(Lys) + 6 Phe-tRNA(Phe) + 3 Pro-tRNA(Pro) + 11 Ser-tRNA(Ser) + 11 Thr-tRNA(Thr) + 7 Asp-tRNA(Asp) + 6 s_0428 + 7 s_0748 → 586 H+ + 293 ADP + 586 phosphate + 293 GDP + 7 tRNA(Val), cytoplasmic + 14 tRNA(Ile), cytoplasmic + 15 tRNA(Leu), cytoplasmic + 2 tRNA(Trp), cytoplasmic + 6 tRNA(Met), cytoplasmic + 3 tRNA(Cys), cytoplasmic + 8 tRNA(His), cytoplasmic + 7 tRNA(Tyr), cytoplasmic + 6 tRNA(Ala), cytoplasmic + 7 tRNA(Asn), cytoplasmic + 3 tRNA(Gln), cytoplasmic + 5 tRNA(Gly), cytoplasmic + 12 tRNA(Lys), cytoplasmic + 6 tRNA(Phe), cytoplasmic + 3 tRNA(Pro), cytoplasmic + 11 tRNA(Ser), cytoplasmic + 11 tRNA(Thr), cytoplasmic + 7 tRNA(Asp), cytoplasmic + 6 s_1583 + 7 s_1591 + KLMA 40448 peptide  (cytoplasm)

16722. r_KLMA_40481_peptide_translation
   1563 ATP + 3126 H2O + 1563 GTP + 41 Val-tRNA(Val) + 37 Ile-tRNA(Ile) + 91 Leu-tRNA(Leu) + 16 Trp-tRNA(Trp) + 21 Met-tRNA(Met) + 10 Cys-tRNA(Cys) + 16 His-tRNA(His) + 39 Tyr-tRNA(Tyr) + 35 Ala-tRNA(Ala) + 42 Asn-tRNA(Asn) + 19 Gln-tRNA(Gln) + 43 Gly-tRNA(Gly) + 49 Lys-tRNA(Lys) + 45 Phe-tRNA(Phe) + 36 Pro-tRNA(Pro) + 59 Ser-tRNA(Ser) + 57 Thr-tRNA(Thr) + 48 Asp-tRNA(Asp) + 38 s_0428 + 39 s_0748 → 3126 H+ + 1563 ADP + 3126 phosphate + 1563 GDP + 41 tRNA(Val), cytoplasmic + 37 tRNA(Ile), cytoplasmic + 91 tRNA(Leu), cytoplasmic + 16 tRNA(Trp), cytoplasmic + 21 tRNA(Met), cytoplasmic + 10 tRNA(Cys), cytoplasmic + 16 tRNA(His), cytoplasmic + 39 tRNA(Tyr), cytoplasmic + 35 tRNA(Ala), cytoplasmic + 42 tRNA(Asn), cytoplasmic + 19 tRNA(Gln), cytoplasmic + 43 tRNA(Gly), cytoplasmic + 49 tRNA(Lys), cytoplasmic + 45 tRNA(Phe), cytoplasmic + 36 tRNA(Pro), cytoplasmic + 59 tRNA(Ser), cytoplasmic + 57 tRNA(Thr), cytoplasmic + 48 tRNA(Asp), cytoplasmic + 38 s_1583 + 39 s_1591 + KLMA 40481 peptide  (cytoplasm)

16723. r_KLMA_40545_peptide_translation
   1277 ATP + 2554 H2O + 1277 GTP + 30 Val-tRNA(Val) + 43 Ile-tRNA(Ile) + 70 Leu-tRNA(Leu) + 4 Trp-tRNA(Trp) + 7 Met-tRNA(Met) + 5 Cys-tRNA(Cys) + 12 His-tRNA(His) + 27 Tyr-tRNA(Tyr) + 40 Ala-tRNA(Ala) + 36 Asn-tRNA(Asn) + 20 Gln-tRNA(Gln) + 17 Gly-tRNA(Gly) + 84 Lys-tRNA(Lys) + 23 Phe-tRNA(Phe) + 20 Pro-tRNA(Pro) + 57 Ser-tRNA(Ser) + 28 Thr-tRNA(Thr) + 45 Asp-tRNA(Asp) + 22 s_0428 + 48 s_0748 → 2554 H+ + 1277 ADP + 2554 phosphate + 1277 GDP + 30 tRNA(Val), cytoplasmic + 43 tRNA(Ile), cytoplasmic + 70 tRNA(Leu), cytoplasmic + 4 tRNA(Trp), cytoplasmic + 7 tRNA(Met), cytoplasmic + 5 tRNA(Cys), cytoplasmic + 12 tRNA(His), cytoplasmic + 27 tRNA(Tyr), cytoplasmic + 40 tRNA(Ala), cytoplasmic + 36 tRNA(Asn), cytoplasmic + 20 tRNA(Gln), cytoplasmic + 17 tRNA(Gly), cytoplasmic + 84 tRNA(Lys), cytoplasmic + 23 tRNA(Phe), cytoplasmic + 20 tRNA(Pro), cytoplasmic + 57 tRNA(Ser), cytoplasmic + 28 tRNA(Thr), cytoplasmic + 45 tRNA(Asp), cytoplasmic + 22 s_1583 + 48 s_1591 + KLMA 40545 peptide  (cytoplasm)

16724. r_KLMA_40560_peptide_translation
   1777 ATP + 3554 H2O + 1777 GTP + 64 Val-tRNA(Val) + 50 Ile-tRNA(Ile) + 81 Leu-tRNA(Leu) + 19 Trp-tRNA(Trp) + 6 Met-tRNA(Met) + 7 Cys-tRNA(Cys) + 14 His-tRNA(His) + 33 Tyr-tRNA(Tyr) + 56 Ala-tRNA(Ala) + 43 Asn-tRNA(Asn) + 25 Gln-tRNA(Gln) + 66 Gly-tRNA(Gly) + 64 Lys-tRNA(Lys) + 45 Phe-tRNA(Phe) + 33 Pro-tRNA(Pro) + 55 Ser-tRNA(Ser) + 51 Thr-tRNA(Thr) + 66 Asp-tRNA(Asp) + 27 s_0428 + 83 s_0748 → 3554 H+ + 1777 ADP + 3554 phosphate + 1777 GDP + 64 tRNA(Val), cytoplasmic + 50 tRNA(Ile), cytoplasmic + 81 tRNA(Leu), cytoplasmic + 19 tRNA(Trp), cytoplasmic + 6 tRNA(Met), cytoplasmic + 7 tRNA(Cys), cytoplasmic + 14 tRNA(His), cytoplasmic + 33 tRNA(Tyr), cytoplasmic + 56 tRNA(Ala), cytoplasmic + 43 tRNA(Asn), cytoplasmic + 25 tRNA(Gln), cytoplasmic + 66 tRNA(Gly), cytoplasmic + 64 tRNA(Lys), cytoplasmic + 45 tRNA(Phe), cytoplasmic + 33 tRNA(Pro), cytoplasmic + 55 tRNA(Ser), cytoplasmic + 51 tRNA(Thr), cytoplasmic + 66 tRNA(Asp), cytoplasmic + 27 s_1583 + 83 s_1591 + KLMA 40560 peptide  (cytoplasm)

16725. r_KLMA_40599_peptide_translation
   1069 ATP + 2138 H2O + 1069 GTP + 44 Val-tRNA(Val) + 36 Ile-tRNA(Ile) + 64 Leu-tRNA(Leu) + 7 Trp-tRNA(Trp) + 12 Met-tRNA(Met) + 3 Cys-tRNA(Cys) + 10 His-tRNA(His) + 17 Tyr-tRNA(Tyr) + 20 Ala-tRNA(Ala) + 40 Asn-tRNA(Asn) + 21 Gln-tRNA(Gln) + 19 Gly-tRNA(Gly) + 26 Lys-tRNA(Lys) + 24 Phe-tRNA(Phe) + 27 Pro-tRNA(Pro) + 49 Ser-tRNA(Ser) + 28 Thr-tRNA(Thr) + 32 Asp-tRNA(Asp) + 19 s_0428 + 36 s_0748 → 2138 H+ + 1069 ADP + 2138 phosphate + 1069 GDP + 44 tRNA(Val), cytoplasmic + 36 tRNA(Ile), cytoplasmic + 64 tRNA(Leu), cytoplasmic + 7 tRNA(Trp), cytoplasmic + 12 tRNA(Met), cytoplasmic + 3 tRNA(Cys), cytoplasmic + 10 tRNA(His), cytoplasmic + 17 tRNA(Tyr), cytoplasmic + 20 tRNA(Ala), cytoplasmic + 40 tRNA(Asn), cytoplasmic + 21 tRNA(Gln), cytoplasmic + 19 tRNA(Gly), cytoplasmic + 26 tRNA(Lys), cytoplasmic + 24 tRNA(Phe), cytoplasmic + 27 tRNA(Pro), cytoplasmic + 49 tRNA(Ser), cytoplasmic + 28 tRNA(Thr), cytoplasmic + 32 tRNA(Asp), cytoplasmic + 19 s_1583 + 36 s_1591 + KLMA 40599 peptide  (cytoplasm)

16726. r_KLMA_40601_peptide_translation
   1247 ATP + 2494 H2O + 1247 GTP + 30 Val-tRNA(Val) + 39 Ile-tRNA(Ile) + 77 Leu-tRNA(Leu) + 6 Trp-tRNA(Trp) + 14 Met-tRNA(Met) + 8 Cys-tRNA(Cys) + 13 His-tRNA(His) + 19 Tyr-tRNA(Tyr) + 30 Ala-tRNA(Ala) + 36 Asn-tRNA(Asn) + 25 Gln-tRNA(Gln) + 17 Gly-tRNA(Gly) + 45 Lys-tRNA(Lys) + 22 Phe-tRNA(Phe) + 29 Pro-tRNA(Pro) + 61 Ser-tRNA(Ser) + 24 Thr-tRNA(Thr) + 41 Asp-tRNA(Asp) + 22 s_0428 + 65 s_0748 → 2494 H+ + 1247 ADP + 2494 phosphate + 1247 GDP + 30 tRNA(Val), cytoplasmic + 39 tRNA(Ile), cytoplasmic + 77 tRNA(Leu), cytoplasmic + 6 tRNA(Trp), cytoplasmic + 14 tRNA(Met), cytoplasmic + 8 tRNA(Cys), cytoplasmic + 13 tRNA(His), cytoplasmic + 19 tRNA(Tyr), cytoplasmic + 30 tRNA(Ala), cytoplasmic + 36 tRNA(Asn), cytoplasmic + 25 tRNA(Gln), cytoplasmic + 17 tRNA(Gly), cytoplasmic + 45 tRNA(Lys), cytoplasmic + 22 tRNA(Phe), cytoplasmic + 29 tRNA(Pro), cytoplasmic + 61 tRNA(Ser), cytoplasmic + 24 tRNA(Thr), cytoplasmic + 41 tRNA(Asp), cytoplasmic + 22 s_1583 + 65 s_1591 + KLMA 40601 peptide  (cytoplasm)

16727. r_KLMA_40604_peptide_translation
   427 ATP + 854 H2O + 427 GTP + 17 Val-tRNA(Val) + 13 Ile-tRNA(Ile) + 21 Leu-tRNA(Leu) + 2 Trp-tRNA(Trp) + 4 Met-tRNA(Met) + 3 Cys-tRNA(Cys) + His-tRNA(His) + 5 Tyr-tRNA(Tyr) + 16 Ala-tRNA(Ala) + 13 Asn-tRNA(Asn) + 10 Gln-tRNA(Gln) + 11 Gly-tRNA(Gly) + 10 Lys-tRNA(Lys) + 12 Phe-tRNA(Phe) + 3 Pro-tRNA(Pro) + 17 Ser-tRNA(Ser) + 5 Thr-tRNA(Thr) + 14 Asp-tRNA(Asp) + 19 s_0428 + 17 s_0748 → 854 H+ + 427 ADP + 854 phosphate + 427 GDP + 17 tRNA(Val), cytoplasmic + 13 tRNA(Ile), cytoplasmic + 21 tRNA(Leu), cytoplasmic + 2 tRNA(Trp), cytoplasmic + 4 tRNA(Met), cytoplasmic + 3 tRNA(Cys), cytoplasmic + tRNA(His), cytoplasmic + 5 tRNA(Tyr), cytoplasmic + 16 tRNA(Ala), cytoplasmic + 13 tRNA(Asn), cytoplasmic + 10 tRNA(Gln), cytoplasmic + 11 tRNA(Gly), cytoplasmic + 10 tRNA(Lys), cytoplasmic + 12 tRNA(Phe), cytoplasmic + 3 tRNA(Pro), cytoplasmic + 17 tRNA(Ser), cytoplasmic + 5 tRNA(Thr), cytoplasmic + 14 tRNA(Asp), cytoplasmic + 19 s_1583 + 17 s_1591 + KLMA 40604 peptide  (cytoplasm)

16728. r_KLMA_50133_peptide_translation
   389 ATP + 778 H2O + 389 GTP + 6 Val-tRNA(Val) + 5 Ile-tRNA(Ile) + 34 Leu-tRNA(Leu) + 2 Trp-tRNA(Trp) + 9 Met-tRNA(Met) + 5 Cys-tRNA(Cys) + 2 Tyr-tRNA(Tyr) + 12 Ala-tRNA(Ala) + 19 Asn-tRNA(Asn) + 15 Gln-tRNA(Gln) + 4 Gly-tRNA(Gly) + 13 Lys-tRNA(Lys) + 5 Phe-tRNA(Phe) + 9 Pro-tRNA(Pro) + 6 Ser-tRNA(Ser) + 10 Thr-tRNA(Thr) + 15 Asp-tRNA(Asp) + 12 s_0428 + 11 s_0748 → 778 H+ + 389 ADP + 778 phosphate + 389 GDP + 6 tRNA(Val), cytoplasmic + 5 tRNA(Ile), cytoplasmic + 34 tRNA(Leu), cytoplasmic + 2 tRNA(Trp), cytoplasmic + 9 tRNA(Met), cytoplasmic + 5 tRNA(Cys), cytoplasmic + 2 tRNA(Tyr), cytoplasmic + 12 tRNA(Ala), cytoplasmic + 19 tRNA(Asn), cytoplasmic + 15 tRNA(Gln), cytoplasmic + 4 tRNA(Gly), cytoplasmic + 13 tRNA(Lys), cytoplasmic + 5 tRNA(Phe), cytoplasmic + 9 tRNA(Pro), cytoplasmic + 6 tRNA(Ser), cytoplasmic + 10 tRNA(Thr), cytoplasmic + 15 tRNA(Asp), cytoplasmic + 12 s_1583 + 11 s_1591 + KLMA 50133 peptide  (cytoplasm)

16729. r_KLMA_50145_peptide_translation
   441 ATP + 882 H2O + 441 GTP + 19 Val-tRNA(Val) + 11 Ile-tRNA(Ile) + 28 Leu-tRNA(Leu) + 6 Trp-tRNA(Trp) + 6 Met-tRNA(Met) + 2 His-tRNA(His) + 6 Tyr-tRNA(Tyr) + 20 Ala-tRNA(Ala) + 8 Asn-tRNA(Asn) + 11 Gln-tRNA(Gln) + 10 Gly-tRNA(Gly) + 19 Lys-tRNA(Lys) + 9 Phe-tRNA(Phe) + 15 Pro-tRNA(Pro) + 11 Ser-tRNA(Ser) + 14 Thr-tRNA(Thr) + 9 Asp-tRNA(Asp) + 5 s_0428 + 11 s_0748 → 882 H+ + 441 ADP + 882 phosphate + 441 GDP + 19 tRNA(Val), cytoplasmic + 11 tRNA(Ile), cytoplasmic + 28 tRNA(Leu), cytoplasmic + 6 tRNA(Trp), cytoplasmic + 6 tRNA(Met), cytoplasmic + 2 tRNA(His), cytoplasmic + 6 tRNA(Tyr), cytoplasmic + 20 tRNA(Ala), cytoplasmic + 8 tRNA(Asn), cytoplasmic + 11 tRNA(Gln), cytoplasmic + 10 tRNA(Gly), cytoplasmic + 19 tRNA(Lys), cytoplasmic + 9 tRNA(Phe), cytoplasmic + 15 tRNA(Pro), cytoplasmic + 11 tRNA(Ser), cytoplasmic + 14 tRNA(Thr), cytoplasmic + 9 tRNA(Asp), cytoplasmic + 5 s_1583 + 11 s_1591 + KLMA 50145 peptide  (cytoplasm)